Alanine and aspartate metabolism in Pseudomonas aeruginosa PA45
Subsystem of AGORA2 Pseudomonas aeruginosa PA45, a genome-scale metabolic model of Pseudomonas aeruginosa PA45, version 2.01. It holds 11 reactions and 31 genes.
Reactions are grouped by the subsystem they have in other AGORA2 strains.

1. Alanine Racemase (ALAR), EC 5.1.1.1
   L-alanine <-> D-alanine  (cytoplasm)
   Genes: 1295076.3.4703.peg or 1295076.3.5104.peg

2. D-alanine--D-alanine ligase (EC 6.3.2.4) (ALAALA)
   2 D-alanine + ATP -> ADP + D-Alanyl-D-alanine + H+ + phosphate  (cytoplasm)

3. D-Amino acid dehydrogenase (DAAD), EC 1.4.99.1
   D-alanine + FAD + H2O -> FADH2 + Ammonium + Pyruvate  (cytoplasm)
   Genes: WP_003098274.1 or H734_RS25460

4. ala-L[c]:3-oxopropanoate aminotransferase (L_ALAOPAT), EC 2.6.1.18
   2-methyl-3-oxopropanoate + L-alanine <-> (S)-3-aminoisobutyric acid + Pyruvate  (cytoplasm)
   Genes: H734_RS28425 or H734_RS27545 or H734_RS25505 or H734_RS22840 or H734_RS28025

5. N-Acetyl-L-Aspartate Amidohydrolase (NACASPAH), EC 3.5.1.15
   N-acetyl-L-aspartate(2-) + H2O -> Acetate + L-aspartate  (cytoplasm)
   Genes: H734_RS23420

6. Argininosuccinate Synthase (ARGSS), EC 6.3.4.5
   L-aspartate + ATP + L-citrulline -> AMP + N(omega)-(L-Arginino)succinate + H+ + Diphosphate  (cytoplasm)
   Genes: 1295076.3.2810_23.peg

7. Argininosuccinate Lyase (ARGSL), EC 4.3.2.1
   N(omega)-(L-Arginino)succinate <-> L-arginine + Fumarate  (cytoplasm)
   Genes: 1295076.3.1858_25.peg or 1295076.3.2802_25.peg or 1295076.3.5065_26.peg

8. Asparagine Synthase (Glutamine-Hydrolysing) (ASNS1), EC 6.3.5.4
   L-aspartate + ATP + L-glutamine + H2O -> AMP + L-asparagine + L-glutamate + H+ + Diphosphate  (cytoplasm)
   Genes: 1295076.3.1180_11.peg or 1295076.3.2428_11.peg or 1295076.3.2746_11.peg or 1295076.3.276_11.peg or 1295076.3.4775_11.peg or 1295076.3.5448_11.peg

9. L-Asparagine Amidohydrolase / Cyanoamino Acid Metabolism / Nitrogen Metabolism Ec:3.5.1.1 Ec:3.5.1.38 (r0127)
   L-asparagine + H2O -> L-aspartate + Ammonium  (cytoplasm)
   Genes: 1295076.3.1387_16.peg or 1295076.3.404_15.peg

10. L-aspartase (ASPT), EC 4.3.1.1
   L-aspartate -> Fumarate + Ammonium  (cytoplasm)
   Genes: H734_RS02820 or WP_003096822.1 or H734_RS26095

11. Aspartate Transaminase (ASPTA), EC 2.6.1.1
   2-Oxoglutarate + L-aspartate <-> L-glutamate + Oxaloacetate  (cytoplasm)
   Genes: 1295076.3.1124.peg or 1295076.3.1196.peg or 1295076.3.3457.peg or 1295076.3.3492.peg or 1295076.3.3667.peg or 1295076.3.728.peg